A KEGG organism pathway
Organism: Eupeodes corollae (Eukaryotes > Animals > Insects > Diptera) (part 1 of 9)
Projected from a reference pathway through KEGG orthologs, so not all of it need apply to this organism.

Reaction sequence 1:
1. Acetyl-[acyl-carrier protein] + Malonyl-[acyl-carrier protein] <=> Acetoacetyl-[acp]. Acetyl-[acyl-carrier protein] + Malonyl-[acyl-carrier protein] <=> Acetoacetyl-[acp] + CO2 + Acyl-carrier protein (R04355, EC 2.3.1.179, 2.3.1.85). Catalysed by fatty acid synthase, animal type: 129941370, FASN3 (129942282), FASN1 (129951304); 3-oxoacyl-[acyl-carrier-protein] synthase II: 129938530.
2. Acetoacetyl-[acp] <=> (3R)-3-Hydroxybutanoyl-[acyl-carrier protein]. (3R)-3-Hydroxybutanoyl-[acyl-carrier protein] + NADP+ <=> Acetoacetyl-[acp] + NADPH + H+ (R04533, EC 2.3.1.85). Catalysed by fatty acid synthase, animal type: 129941370, FASN3, FASN1.
3. (3R)-3-Hydroxybutanoyl-[acyl-carrier protein] <=> But-2-enoyl-[acyl-carrier protein]. (3R)-3-Hydroxybutanoyl-[acyl-carrier protein] <=> But-2-enoyl-[acyl-carrier protein] + H2O (R04428, EC 2.3.1.85). Catalysed by fatty acid synthase, animal type: 129941370, FASN3, FASN1.
4. But-2-enoyl-[acyl-carrier protein] <=> Butyryl-[acp]. Butyryl-[acp] + NADP+ <=> But-2-enoyl-[acyl-carrier protein] + NADPH + H+ (R04430, EC 2.3.1.85, 1.3.1.-). Catalysed by fatty acid synthase, animal type: 129941370, FASN3, FASN1; mitochondrial enoyl-[acyl-carrier protein] reductase / trans-2-enoyl-CoA reductase: 129938512.
5. Butyryl-[acp] + Malonyl-[acyl-carrier protein] <=> 3-Oxohexanoyl-[acp]. Butyryl-[acp] + Malonyl-[acyl-carrier protein] <=> 3-Oxohexanoyl-[acp] + CO2 + Acyl-carrier protein (R04952, EC 2.3.1.179, 2.3.1.85). Catalysed by fatty acid synthase, animal type: 129941370, FASN3, FASN1; 3-oxoacyl-[acyl-carrier-protein] synthase II: 129938530.
6. 3-Oxohexanoyl-[acp] <=> (3R)-3-Hydroxyhexanoyl-[acyl-carrier protein]. (3R)-3-Hydroxyhexanoyl-[acyl-carrier protein] + NADP+ <=> 3-Oxohexanoyl-[acp] + NADPH + H+ (R04953, EC 2.3.1.85). Catalysed by fatty acid synthase, animal type: 129941370, FASN3, FASN1.
7. (3R)-3-Hydroxyhexanoyl-[acyl-carrier protein] <=> trans-Hex-2-enoyl-[acp]. (3R)-3-Hydroxyhexanoyl-[acyl-carrier protein] <=> trans-Hex-2-enoyl-[acp] + H2O (R04954, EC 2.3.1.85). Catalysed by fatty acid synthase, animal type: 129941370, FASN3, FASN1.
8. trans-Hex-2-enoyl-[acp] <=> Hexanoyl-[acp]. Hexanoyl-[acp] + NADP+ <=> trans-Hex-2-enoyl-[acp] + NADPH + H+ (R04956, EC 2.3.1.85, 1.3.1.-). Catalysed by fatty acid synthase, animal type: 129941370, FASN3, FASN1; mitochondrial enoyl-[acyl-carrier protein] reductase / trans-2-enoyl-CoA reductase: 129938512.
9. Hexanoyl-[acp] + Malonyl-[acyl-carrier protein] <=> 3-Oxooctanoyl-[acp]. Hexanoyl-[acp] + Malonyl-[acyl-carrier protein] <=> 3-Oxooctanoyl-[acp] + CO2 + Acyl-carrier protein (R04957, EC 2.3.1.179, 2.3.1.85). Catalysed by fatty acid synthase, animal type: 129941370, FASN3, FASN1; 3-oxoacyl-[acyl-carrier-protein] synthase II: 129938530.
10. 3-Oxooctanoyl-[acp] <=> (3R)-3-Hydroxyoctanoyl-[acyl-carrier protein]. (3R)-3-Hydroxyoctanoyl-[acyl-carrier protein] + NADP+ <=> 3-Oxooctanoyl-[acp] + NADPH + H+ (R04536, EC 2.3.1.85). Catalysed by fatty acid synthase, animal type: 129941370, FASN3, FASN1.
11. (3R)-3-Hydroxyoctanoyl-[acyl-carrier protein] <=> trans-Oct-2-enoyl-[acp]. (3R)-3-Hydroxyoctanoyl-[acyl-carrier protein] <=> trans-Oct-2-enoyl-[acp] + H2O (R04537, EC 2.3.1.85). Catalysed by fatty acid synthase, animal type: 129941370, FASN3, FASN1.
12. trans-Oct-2-enoyl-[acp] <=> Octanoyl-[acp]. Octanoyl-[acp] + NADP+ <=> trans-Oct-2-enoyl-[acp] + NADPH + H+ (R04959, EC 2.3.1.85, 1.3.1.-). Catalysed by fatty acid synthase, animal type: 129941370, FASN3, FASN1; mitochondrial enoyl-[acyl-carrier protein] reductase / trans-2-enoyl-CoA reductase: 129938512.
13. Octanoyl-[acp] + Malonyl-[acyl-carrier protein] <=> 3-Oxodecanoyl-[acp]. Octanoyl-[acp] + Malonyl-[acyl-carrier protein] <=> 3-Oxodecanoyl-[acp] + CO2 + Acyl-carrier protein (R04960, EC 2.3.1.179, 2.3.1.85). Catalysed by fatty acid synthase, animal type: 129941370, FASN3, FASN1; 3-oxoacyl-[acyl-carrier-protein] synthase II: 129938530.
14. 3-Oxodecanoyl-[acp] <=> (3R)-3-Hydroxydecanoyl-[acyl-carrier protein]. (3R)-3-Hydroxydecanoyl-[acyl-carrier protein] + NADP+ <=> 3-Oxodecanoyl-[acp] + NADPH (R04534, EC 2.3.1.85). Catalysed by fatty acid synthase, animal type: 129941370, FASN3, FASN1.
15. (3R)-3-Hydroxydecanoyl-[acyl-carrier protein] <=> trans-Dec-2-enoyl-[acp]. (3R)-3-Hydroxydecanoyl-[acyl-carrier protein] <=> trans-Dec-2-enoyl-[acp] + H2O (R04535, EC 2.3.1.85). Catalysed by fatty acid synthase, animal type: 129941370, FASN3, FASN1.
16. trans-Dec-2-enoyl-[acp] <=> Decanoyl-[acp]. Decanoyl-[acp] + NADP+ <=> trans-Dec-2-enoyl-[acp] + NADPH + H+ (R04962, EC 2.3.1.85, 1.3.1.-). Catalysed by fatty acid synthase, animal type: 129941370, FASN3, FASN1; mitochondrial enoyl-[acyl-carrier protein] reductase / trans-2-enoyl-CoA reductase: 129938512.
17. Decanoyl-[acp] + Malonyl-[acyl-carrier protein] <=> 3-Oxododecanoyl-[acp]. Decanoyl-[acp] + Malonyl-[acyl-carrier protein] <=> 3-Oxododecanoyl-[acp] + CO2 + Acyl-carrier protein (R04963, EC 2.3.1.179, 2.3.1.85). Catalysed by fatty acid synthase, animal type: 129941370, FASN3, FASN1; 3-oxoacyl-[acyl-carrier-protein] synthase II: 129938530.
18. 3-Oxododecanoyl-[acp] <=> (3R)-3-Hydroxydodecanoyl-[acyl-carrier protein]. (3R)-3-Hydroxydodecanoyl-[acyl-carrier protein] + NADP+ <=> 3-Oxododecanoyl-[acp] + NADPH + H+ (R04964, EC 2.3.1.85). Catalysed by fatty acid synthase, animal type: 129941370, FASN3, FASN1.
19. (3R)-3-Hydroxydodecanoyl-[acyl-carrier protein] <=> trans-Dodec-2-enoyl-[acp]. (3R)-3-Hydroxydodecanoyl-[acyl-carrier protein] <=> trans-Dodec-2-enoyl-[acp] + H2O (R04965, EC 2.3.1.85). Catalysed by fatty acid synthase, animal type: 129941370, FASN3, FASN1.
20. trans-Dodec-2-enoyl-[acp] <=> Dodecanoyl-[acyl-carrier protein]. Dodecanoyl-[acyl-carrier protein] + NADP+ <=> trans-Dodec-2-enoyl-[acp] + NADPH + H+ (R04725, EC 2.3.1.85, 1.3.1.-). Catalysed by fatty acid synthase, animal type: 129941370, FASN3, FASN1; mitochondrial enoyl-[acyl-carrier protein] reductase / trans-2-enoyl-CoA reductase: 129938512.
21. Dodecanoyl-[acyl-carrier protein] + Malonyl-[acyl-carrier protein] <=> 3-Oxotetradecanoyl-[acp]. Dodecanoyl-[acyl-carrier protein] + Malonyl-[acyl-carrier protein] <=> 3-Oxotetradecanoyl-[acp] + CO2 + Acyl-carrier protein (R04726, EC 2.3.1.179, 2.3.1.85). Catalysed by fatty acid synthase, animal type: 129941370, FASN3, FASN1; 3-oxoacyl-[acyl-carrier-protein] synthase II: 129938530.
22. 3-Oxotetradecanoyl-[acp] <=> (3R)-3-Hydroxytetradecanoyl-[acyl-carrier protein]. (3R)-3-Hydroxytetradecanoyl-[acyl-carrier protein] + NADP+ <=> 3-Oxotetradecanoyl-[acp] + NADPH + H+ (R04566, EC 2.3.1.85). Catalysed by fatty acid synthase, animal type: 129941370, FASN3, FASN1.
23. (3R)-3-Hydroxytetradecanoyl-[acyl-carrier protein] <=> trans-Tetradec-2-enoyl-[acp]. (3R)-3-Hydroxytetradecanoyl-[acyl-carrier protein] <=> trans-Tetradec-2-enoyl-[acp] + H2O (R04568, EC 2.3.1.85). Catalysed by fatty acid synthase, animal type: 129941370, FASN3, FASN1.
24. trans-Tetradec-2-enoyl-[acp] <=> Tetradecanoyl-[acp]. Tetradecanoyl-[acp] + NADP+ <=> trans-Tetradec-2-enoyl-[acp] + NADPH + H+ (R04967, EC 2.3.1.85, 1.3.1.-). Catalysed by fatty acid synthase, animal type: 129941370, FASN3, FASN1; mitochondrial enoyl-[acyl-carrier protein] reductase / trans-2-enoyl-CoA reductase: 129938512.
25. Tetradecanoyl-[acp] + Malonyl-[acyl-carrier protein] <=> 3-Oxohexadecanoyl-[acp]. Tetradecanoyl-[acp] + Malonyl-[acyl-carrier protein] <=> 3-Oxohexadecanoyl-[acp] + CO2 + Acyl-carrier protein (R04968, EC 2.3.1.179, 2.3.1.85). Catalysed by fatty acid synthase, animal type: 129941370, FASN3, FASN1; 3-oxoacyl-[acyl-carrier-protein] synthase II: 129938530.
26. 3-Oxohexadecanoyl-[acp] <=> (3R)-3-Hydroxypalmitoyl-[acyl-carrier protein]. (3R)-3-Hydroxypalmitoyl-[acyl-carrier protein] + NADP+ <=> 3-Oxohexadecanoyl-[acp] + NADPH + H+ (R04543, EC 2.3.1.85). Catalysed by fatty acid synthase, animal type: 129941370, FASN3, FASN1.
27. (3R)-3-Hydroxypalmitoyl-[acyl-carrier protein] <=> trans-Hexadec-2-enoyl-[acp]. (3R)-3-Hydroxypalmitoyl-[acyl-carrier protein] <=> trans-Hexadec-2-enoyl-[acp] + H2O (R04544, EC 2.3.1.85). Catalysed by fatty acid synthase, animal type: 129941370, FASN3, FASN1.
28. trans-Hexadec-2-enoyl-[acp] <=> Hexadecanoyl-[acp]. Hexadecanoyl-[acp] + NADP+ <=> trans-Hexadec-2-enoyl-[acp] + NADPH + H+ (R04970, EC 2.3.1.85, 1.3.1.-). Catalysed by fatty acid synthase, animal type: 129941370, FASN3, FASN1; mitochondrial enoyl-[acyl-carrier protein] reductase / trans-2-enoyl-CoA reductase: 129938512.

Reaction sequence 2 (genes listed for only part of it):
1. Palmitoyl-CoA <=> trans-Hexadec-2-enoyl-CoA. Palmitoyl-CoA + FAD <=> trans-Hexadec-2-enoyl-CoA + FADH2 (R01279, EC 1.3.3.6, 1.3.8.7, 1.3.8.9). Catalysed by acyl-CoA oxidase: 129948988, ACOX1 (129948989), 129949873, Acox3 (129954232); acyl-CoA dehydrogenase: Mcad (129948126); very long chain acyl-CoA dehydrogenase: Acadvl (129938849).
2. trans-Hexadec-2-enoyl-CoA <=> (S)-3-Hydroxyhexadecanoyl-CoA. (S)-3-Hydroxyhexadecanoyl-CoA <=> trans-Hexadec-2-enoyl-CoA + H2O (R04738, EC 4.2.1.17). Catalysed by enoyl-CoA hydratase: Echs1 (129941842); enoyl-CoA hydratase / long-chain 3-hydroxyacyl-CoA dehydrogenase: Mtpalpha (129940773).
3. (S)-3-Hydroxyhexadecanoyl-CoA <=> 3-Oxopalmitoyl-CoA. (S)-3-Hydroxyhexadecanoyl-CoA + NAD+ <=> 3-Oxopalmitoyl-CoA + NADH + H+ (R04737, EC 1.1.1.211). Catalysed by enoyl-CoA hydratase / long-chain 3-hydroxyacyl-CoA dehydrogenase: Mtpalpha.
4. 3-Oxopalmitoyl-CoA <=> Tetradecanoyl-CoA + Acetyl-CoA. Tetradecanoyl-CoA + Acetyl-CoA <=> CoA + 3-Oxopalmitoyl-CoA (R03991, EC 2.3.1.16). Catalysed by acetyl-CoA acyltransferase 2: yip2 (129952024); acetyl-CoA acyltransferase: Mtpbeta (129951400).
5. Tetradecanoyl-CoA <=> trans-Tetradec-2-enoyl-CoA. Tetradecanoyl-CoA + FAD <=> trans-Tetradec-2-enoyl-CoA + FADH2 (R03990, EC 1.3.3.6, 1.3.8.7, 1.3.8.9). Catalysed by acyl-CoA oxidase: 129948988, ACOX1, 129949873, Acox3; acyl-CoA dehydrogenase: Mcad; very long chain acyl-CoA dehydrogenase: Acadvl.
6. trans-Tetradec-2-enoyl-CoA <=> (S)-3-Hydroxytetradecanoyl-CoA. (S)-3-Hydroxytetradecanoyl-CoA <=> trans-Tetradec-2-enoyl-CoA + H2O (R04740, EC 4.2.1.17). Catalysed by enoyl-CoA hydratase: Echs1; enoyl-CoA hydratase / long-chain 3-hydroxyacyl-CoA dehydrogenase: Mtpalpha.
7. (S)-3-Hydroxytetradecanoyl-CoA <=> 3-Oxotetradecanoyl-CoA. (S)-3-Hydroxytetradecanoyl-CoA + NAD+ <=> 3-Oxotetradecanoyl-CoA + NADH (R04739, EC 1.1.1.211). Catalysed by enoyl-CoA hydratase / long-chain 3-hydroxyacyl-CoA dehydrogenase: Mtpalpha.
8. 3-Oxotetradecanoyl-CoA <=> Lauroyl-CoA + Acetyl-CoA. Lauroyl-CoA + Acetyl-CoA <=> CoA + 3-Oxotetradecanoyl-CoA (R03858, EC 2.3.1.16). Catalysed by acetyl-CoA acyltransferase 2: yip2; acetyl-CoA acyltransferase: Mtpbeta.
9. Lauroyl-CoA <=> 2-trans-Dodecenoyl-CoA. Lauroyl-CoA + FAD <=> 2-trans-Dodecenoyl-CoA + FADH2 (R03857, EC 1.3.3.6, 1.3.8.7). Catalysed by acyl-CoA oxidase: 129948988, ACOX1, 129949873, Acox3; acyl-CoA dehydrogenase: Mcad.
10. 2-trans-Dodecenoyl-CoA <=> (S)-3-Hydroxydodecanoyl-CoA. (S)-3-Hydroxydodecanoyl-CoA <=> 2-trans-Dodecenoyl-CoA + H2O (R04170, EC 4.2.1.17). Catalysed by enoyl-CoA hydratase: Echs1; enoyl-CoA hydratase / long-chain 3-hydroxyacyl-CoA dehydrogenase: Mtpalpha.
11. (S)-3-Hydroxydodecanoyl-CoA <=> 3-Oxododecanoyl-CoA. (S)-3-Hydroxydodecanoyl-CoA + NAD+ <=> 3-Oxododecanoyl-CoA + NADH + H+ (R04741, EC 1.1.1.211). Catalysed by enoyl-CoA hydratase / long-chain 3-hydroxyacyl-CoA dehydrogenase: Mtpalpha.
12. 3-Oxododecanoyl-CoA <=> Decanoyl-CoA + Acetyl-CoA. Decanoyl-CoA + Acetyl-CoA <=> CoA + 3-Oxododecanoyl-CoA (R04742, EC 2.3.1.16). Catalysed by acetyl-CoA acyltransferase 2: yip2; acetyl-CoA acyltransferase: Mtpbeta.
13. Decanoyl-CoA <=> trans-Dec-2-enoyl-CoA. Decanoyl-CoA + FAD <=> trans-Dec-2-enoyl-CoA + FADH2 (R04754, EC 1.3.3.6, 1.3.8.7). Catalysed by acyl-CoA oxidase: 129948988, ACOX1, 129949873, Acox3; acyl-CoA dehydrogenase: Mcad.
14. trans-Dec-2-enoyl-CoA <=> (S)-Hydroxydecanoyl-CoA. (S)-Hydroxydecanoyl-CoA <=> trans-Dec-2-enoyl-CoA + H2O (R04744, EC 4.2.1.17). Catalysed by enoyl-CoA hydratase: Echs1; enoyl-CoA hydratase / long-chain 3-hydroxyacyl-CoA dehydrogenase: Mtpalpha.
15. (S)-Hydroxydecanoyl-CoA <=> 3-Oxodecanoyl-CoA. (S)-Hydroxydecanoyl-CoA + NAD+ <=> 3-Oxodecanoyl-CoA + NADH + H+ (R04743, EC 1.1.1.211). Catalysed by enoyl-CoA hydratase / long-chain 3-hydroxyacyl-CoA dehydrogenase: Mtpalpha.
16. 3-Oxodecanoyl-CoA <=> Octanoyl-CoA + Acetyl-CoA. Octanoyl-CoA + Acetyl-CoA <=> CoA + 3-Oxodecanoyl-CoA (R03778, EC 2.3.1.16). Catalysed by acetyl-CoA acyltransferase 2: yip2; acetyl-CoA acyltransferase: Mtpbeta.
17. Octanoyl-CoA <=> trans-Oct-2-enoyl-CoA. Octanoyl-CoA + FAD <=> trans-Oct-2-enoyl-CoA + FADH2 (R03777, EC 1.3.3.6, 1.3.8.7). Catalysed by acyl-CoA oxidase: 129948988, ACOX1, 129949873, Acox3; acyl-CoA dehydrogenase: Mcad.
18. trans-Oct-2-enoyl-CoA <=> (S)-3-Hydroxyoctanoyl-CoA. (S)-3-Hydroxyoctanoyl-CoA <=> trans-Oct-2-enoyl-CoA + H2O (R04746, EC 4.2.1.17). Catalysed by enoyl-CoA hydratase: Echs1; enoyl-CoA hydratase / long-chain 3-hydroxyacyl-CoA dehydrogenase: Mtpalpha.
19. (S)-3-Hydroxyoctanoyl-CoA <=> 3-Oxooctanoyl-CoA. (S)-3-Hydroxyoctanoyl-CoA + NAD+ <=> 3-Oxooctanoyl-CoA + NADH + H+ (R04745, EC 1.1.1.211). Catalysed by enoyl-CoA hydratase / long-chain 3-hydroxyacyl-CoA dehydrogenase: Mtpalpha.
20. 3-Oxooctanoyl-CoA <=> Hexanoyl-CoA + Acetyl-CoA. Hexanoyl-CoA + Acetyl-CoA <=> CoA + 3-Oxooctanoyl-CoA (R04747, EC 2.3.1.16). Catalysed by acetyl-CoA acyltransferase 2: yip2; acetyl-CoA acyltransferase: Mtpbeta.
21. Hexanoyl-CoA <=> trans-Hex-2-enoyl-CoA. Hexanoyl-CoA + FAD <=> trans-Hex-2-enoyl-CoA + FADH2 (R04751, EC 1.3.3.6, 1.3.8.1, 1.3.8.5, 1.3.8.7). Catalysed by acyl-CoA oxidase: 129948988, ACOX1, 129949873, Acox3; butyryl-CoA dehydrogenase: Arc42 (129941468); acyl-CoA dehydrogenase: Mcad; short-chain 2-methylacyl-CoA dehydrogenase: 129954158.
22. trans-Hex-2-enoyl-CoA <=> (S)-Hydroxyhexanoyl-CoA. (S)-Hydroxyhexanoyl-CoA <=> trans-Hex-2-enoyl-CoA + H2O (R04749, EC 4.2.1.17). Catalysed by enoyl-CoA hydratase: Echs1; enoyl-CoA hydratase / long-chain 3-hydroxyacyl-CoA dehydrogenase: Mtpalpha.
23. (S)-Hydroxyhexanoyl-CoA <=> 3-Oxohexanoyl-CoA. (S)-Hydroxyhexanoyl-CoA + NAD+ <=> 3-Oxohexanoyl-CoA + NADH + H+ (R04748, EC 1.1.1.211). Catalysed by enoyl-CoA hydratase / long-chain 3-hydroxyacyl-CoA dehydrogenase: Mtpalpha.
24. 3-Oxohexanoyl-CoA <=> Butanoyl-CoA + Acetyl-CoA. Acetyl-CoA + Butanoyl-CoA <=> CoA + 3-Oxohexanoyl-CoA (R01177, EC 2.3.1.16, 2.3.1.9). Catalysed by acetyl-CoA C-acetyltransferase: Acat1 (129940938), Acat2 (129944366); acetyl-CoA acyltransferase 2: yip2; acetyl-CoA acyltransferase: Mtpbeta.
25. Butanoyl-CoA <=> Crotonoyl-CoA. Butanoyl-CoA + FAD <=> FADH2 + Crotonoyl-CoA (R01175, EC 1.3.3.6, 1.3.8.1, 1.3.8.7). Catalysed by acyl-CoA oxidase: 129948988, ACOX1, 129949873, Acox3; butyryl-CoA dehydrogenase: Arc42; acyl-CoA dehydrogenase: Mcad; short-chain 2-methylacyl-CoA dehydrogenase: 129954158.
26. Crotonoyl-CoA <=> (S)-3-Hydroxybutanoyl-CoA. (S)-3-Hydroxybutanoyl-CoA <=> Crotonoyl-CoA + H2O (R03026, EC 4.2.1.17). Catalysed by enoyl-CoA hydratase: Echs1; enoyl-CoA hydratase / long-chain 3-hydroxyacyl-CoA dehydrogenase: Mtpalpha.
27. (S)-3-Hydroxybutanoyl-CoA <=> Acetoacetyl-CoA. Reaction R01975. No gene is listed for this step.
28. Acetoacetyl-CoA <=> Acetyl-CoA. 2 Acetyl-CoA <=> CoA + Acetoacetyl-CoA (R00238, EC 2.3.1.16, 2.3.1.9). Catalysed by acetyl-CoA C-acetyltransferase: Acat1, Acat2; acetyl-CoA acyltransferase 2: yip2; acetyl-CoA acyltransferase: Mtpbeta.

Reaction sequence 3:
1. Acyl-CoA + Acetyl-CoA => 3-Oxoacyl-CoA. Acyl-CoA + Acetyl-CoA <=> CoA + 3-Oxoacyl-CoA (R00391, EC 2.3.1.16). Catalysed by acetyl-CoA acyltransferase 2: yip2; acetyl-CoA acyltransferase: Mtpbeta.
2. 3-Oxoacyl-CoA => (3S)-3-Hydroxyacyl-CoA. (3S)-3-Hydroxyacyl-CoA + NAD+ <=> 3-Oxoacyl-CoA + NADH + H+ (R01778, EC 1.1.1.211). Catalysed by enoyl-CoA hydratase / long-chain 3-hydroxyacyl-CoA dehydrogenase: Mtpalpha.
3. (3S)-3-Hydroxyacyl-CoA => trans-2,3-Dehydroacyl-CoA. (3S)-3-Hydroxyacyl-CoA <=> trans-2,3-Dehydroacyl-CoA + H2O (R02685, EC 4.2.1.17). Catalysed by enoyl-CoA hydratase: Echs1; enoyl-CoA hydratase / long-chain 3-hydroxyacyl-CoA dehydrogenase: Mtpalpha.
4. trans-2,3-Dehydroacyl-CoA => Acyl-CoA. Acyl-CoA + NADP+ <=> trans-2,3-Dehydroacyl-CoA + NADPH + H+ (R07162, EC 1.3.1.38). Catalysed by mitochondrial enoyl-[acyl-carrier protein] reductase / trans-2-enoyl-CoA reductase: 129938512.
5. From the substrate of step 1: Butanoyl-CoA + Acetyl-CoA <=> 3-Oxohexanoyl-CoA. Reaction R01177 (Acat1, Acat2, yip2, Mtpbeta), as in step 24 of reaction sequence 2.
6. 3-Oxohexanoyl-CoA <=> (S)-Hydroxyhexanoyl-CoA. Reaction R04748 (Mtpalpha), as in step 23 of reaction sequence 2.
7. (S)-Hydroxyhexanoyl-CoA <=> trans-Hex-2-enoyl-CoA. Reaction R04749 (Echs1, Mtpalpha), as in step 22 of reaction sequence 2.
8. trans-Hex-2-enoyl-CoA <=> Hexanoyl-CoA. trans-Hex-2-enoyl-CoA + NADPH + H+ <=> Hexanoyl-CoA + NADP+ (R06985, EC 1.3.1.38). Catalysed by mitochondrial enoyl-[acyl-carrier protein] reductase / trans-2-enoyl-CoA reductase: 129938512.
9. Hexanoyl-CoA + Acetyl-CoA <=> 3-Oxooctanoyl-CoA. Reaction R04747 (yip2, Mtpbeta), as in step 20 of reaction sequence 2.
10. 3-Oxooctanoyl-CoA <=> (S)-3-Hydroxyoctanoyl-CoA. Reaction R04745 (Mtpalpha), as in step 19 of reaction sequence 2.
11. (S)-3-Hydroxyoctanoyl-CoA <=> trans-Oct-2-enoyl-CoA. Reaction R04746 (Echs1, Mtpalpha), as in step 18 of reaction sequence 2.
12. trans-Oct-2-enoyl-CoA <=> Octanoyl-CoA. Octanoyl-CoA + NADP+ <=> trans-Oct-2-enoyl-CoA + NADPH + H+ (R03776, EC 1.3.1.38). Catalysed by mitochondrial enoyl-[acyl-carrier protein] reductase / trans-2-enoyl-CoA reductase: 129938512.
13. Octanoyl-CoA + Acetyl-CoA <=> 3-Oxodecanoyl-CoA. Reaction R03778 (yip2, Mtpbeta), as in step 16 of reaction sequence 2.
14. 3-Oxodecanoyl-CoA <=> (S)-Hydroxydecanoyl-CoA. Reaction R04743 (Mtpalpha), as in step 15 of reaction sequence 2.
15. (S)-Hydroxydecanoyl-CoA <=> trans-Dec-2-enoyl-CoA. Reaction R04744 (Echs1, Mtpalpha), as in step 14 of reaction sequence 2.
16. trans-Dec-2-enoyl-CoA <=> Decanoyl-CoA. Decanoyl-CoA + NADP+ <=> trans-Dec-2-enoyl-CoA + NADPH + H+ (R04753, EC 1.3.1.38). Catalysed by mitochondrial enoyl-[acyl-carrier protein] reductase / trans-2-enoyl-CoA reductase: 129938512.
17. Decanoyl-CoA + Acetyl-CoA <=> 3-Oxododecanoyl-CoA. Reaction R04742 (yip2, Mtpbeta), as in step 12 of reaction sequence 2.
18. 3-Oxododecanoyl-CoA <=> (S)-3-Hydroxydodecanoyl-CoA. Reaction R04741 (Mtpalpha), as in step 11 of reaction sequence 2.
19. (S)-3-Hydroxydodecanoyl-CoA <=> 2-trans-Dodecenoyl-CoA. Reaction R04170 (Echs1, Mtpalpha), as in step 10 of reaction sequence 2.
20. 2-trans-Dodecenoyl-CoA <=> Lauroyl-CoA. Lauroyl-CoA + NADP+ <=> 2-trans-Dodecenoyl-CoA + NADPH + H+ (R03856, EC 1.3.1.38). Catalysed by mitochondrial enoyl-[acyl-carrier protein] reductase / trans-2-enoyl-CoA reductase: 129938512.
21. Lauroyl-CoA + Acetyl-CoA <=> 3-Oxotetradecanoyl-CoA. Reaction R03858 (yip2, Mtpbeta), as in step 8 of reaction sequence 2.
22. 3-Oxotetradecanoyl-CoA <=> (S)-3-Hydroxytetradecanoyl-CoA. Reaction R04739 (Mtpalpha), as in step 7 of reaction sequence 2.
23. (S)-3-Hydroxytetradecanoyl-CoA <=> trans-Tetradec-2-enoyl-CoA. Reaction R04740 (Echs1, Mtpalpha), as in step 6 of reaction sequence 2.
24. trans-Tetradec-2-enoyl-CoA <=> Tetradecanoyl-CoA. Tetradecanoyl-CoA + NADP+ <=> trans-Tetradec-2-enoyl-CoA + NADPH + H+ (R03989, EC 1.3.1.38). Catalysed by mitochondrial enoyl-[acyl-carrier protein] reductase / trans-2-enoyl-CoA reductase: 129938512.
25. Tetradecanoyl-CoA + Acetyl-CoA <=> 3-Oxopalmitoyl-CoA. Reaction R03991 (yip2, Mtpbeta), as in step 4 of reaction sequence 2.
26. 3-Oxopalmitoyl-CoA <=> (S)-3-Hydroxyhexadecanoyl-CoA. Reaction R04737 (Mtpalpha), as in step 3 of reaction sequence 2.
27. (S)-3-Hydroxyhexadecanoyl-CoA <=> trans-Hexadec-2-enoyl-CoA. Reaction R04738 (Echs1, Mtpalpha), as in step 2 of reaction sequence 2.
28. trans-Hexadec-2-enoyl-CoA <=> Palmitoyl-CoA. Palmitoyl-CoA + NADP+ <=> trans-Hexadec-2-enoyl-CoA + NADPH + H+ (R01278, EC 1.3.1.38). Catalysed by mitochondrial enoyl-[acyl-carrier protein] reductase / trans-2-enoyl-CoA reductase: 129938512.

Reaction sequence 4:
1. Dolichyl phosphate <=> N-Acetyl-D-glucosaminyldiphosphodolichol. UDP-N-acetyl-alpha-D-glucosamine + Dolichyl phosphate <=> UMP + N-Acetyl-D-glucosaminyldiphosphodolichol (R05969, EC 2.7.8.15). Catalysed by UDP-N-acetylglucosamine--dolichyl-phosphate N-acetylglucosaminephosphotransferase: Alg7 (129949594).
2. N-Acetyl-D-glucosaminyldiphosphodolichol <=> N,N'-Chitobiosyldiphosphodolichol. UDP-N-acetyl-D-glucosamine + N-Acetyl-D-glucosaminyldiphosphodolichol <=> UDP + N,N'-Chitobiosyldiphosphodolichol (R05970, EC 2.4.1.141). Catalysed by beta-1,4-N-acetylglucosaminyltransferase: Alg13 (129939418); beta-1,4-N-acetylglucosaminyltransferase: Alg14 (129946116).
3. N,N'-Chitobiosyldiphosphodolichol <=> (GlcNAc)2 (Man)1 (PP-Dol)1. GDP-D-mannose + N,N'-Chitobiosyldiphosphodolichol <=> GDP + G00003 (R05972, EC 2.4.1.142). Catalysed by beta-1,4-mannosyltransferase: Alg1 (129940676).
4. (GlcNAc)2 (Man)1 (PP-Dol)1 <=> (GlcNAc)2 (Man)2 (PP-Dol)1. GDP-D-mannose + G00003 <=> GDP + G00004 (R05973, EC 2.4.1.132). Catalysed by alpha-1,3/alpha-1,6-mannosyltransferase: Alg2 (129943974).
5. (GlcNAc)2 (Man)2 (PP-Dol)1 <=> (GlcNAc)2 (Man)3 (PP-Dol)1. GDP-D-mannose + G00004 <=> GDP + G00005 (R06238, EC 2.4.1.257). Catalysed by alpha-1,3/alpha-1,6-mannosyltransferase: Alg2.
6. (GlcNAc)2 (Man)3 (PP-Dol)1 <=> (GlcNAc)2 (Man)4 (PP-Dol)1. G00005 + GDP-D-mannose <=> G10526 + GDP (R06127, EC 2.4.1.131). Catalysed by alpha-1,2-mannosyltransferase: Alg11 (129941543).
7. (GlcNAc)2 (Man)4 (PP-Dol)1 <=> (GlcNAc)2 (Man)5 (PP-Dol)1. G10526 + GDP-D-mannose <=> G00006 + GDP (R06128, EC 2.4.1.131). Catalysed by alpha-1,2-mannosyltransferase: Alg11.
8. (GlcNAc)2 (Man)5 (PP-Dol)1 <=> (GlcNAc)2 (Man)6 (PP-Dol)1. Dolichyl phosphate D-mannose + G00006 <=> Dolichyl phosphate + G10595 (R06258, EC 2.4.1.258). Catalysed by alpha-1,3-mannosyltransferase: Alg3 (129941184).
9. (GlcNAc)2 (Man)6 (PP-Dol)1 <=> (GlcNAc)2 (Man)7 (PP-Dol)1. Dolichyl phosphate D-mannose + G10595 <=> Dolichyl phosphate + G10596 (R06259, EC 2.4.1.259). Catalysed by alpha-1,2-mannosyltransferase: Alg9 (129941205).
10. (GlcNAc)2 (Man)7 (PP-Dol)1 <=> (GlcNAc)2 (Man)8 (PP-Dol)1. Dolichyl phosphate D-mannose + G10596 <=> Dolichyl phosphate + G10597 (R06260, EC 2.4.1.260). Catalysed by alpha-1,6-mannosyltransferase: Alg12 (129941217).
11. (GlcNAc)2 (Man)8 (PP-Dol)1 <=> (GlcNAc)2 (Man)9 (PP-Dol)1. Dolichyl phosphate D-mannose + G10597 <=> Dolichyl phosphate + G00007 (R06261, EC 2.4.1.261). Catalysed by alpha-1,2-mannosyltransferase: Alg9.
12. From the substrate of step 1: Dolichyl phosphate <=> Dolichyl beta-D-glucosyl phosphate. UDP-glucose + Dolichyl phosphate <=> UDP + Dolichyl beta-D-glucosyl phosphate (R01005, EC 2.4.1.117). Catalysed by dolichyl-phosphate beta-glucosyltransferase: wol (129949779).
13. Dolichyl beta-D-glucosyl phosphate + (GlcNAc)2 (Man)9 (PP-Dol)1 <=> (Glc)1 (GlcNAc)2 (Man)9 (PP-Dol)1. Dolichyl D-glucosyl phosphate + G00007 <=> Dolichyl phosphate + G10598 (R06262, EC 2.4.1.267). Catalysed by alpha-1,3-glucosyltransferase: gny (129949577).
14. (Glc)1 (GlcNAc)2 (Man)9 (PP-Dol)1 <=> (Glc)2 (GlcNAc)2 (Man)9 (PP-Dol)1. Dolichyl D-glucosyl phosphate + G10598 <=> Dolichyl phosphate + G10599 (R06263, EC 2.4.1.265). Catalysed by alpha-1,3-glucosyltransferase: xit (129947622).
15. (Glc)2 (GlcNAc)2 (Man)9 (PP-Dol)1 <=> (Glc)3 (GlcNAc)2 (Man)9 (PP-Dol)1. Dolichyl D-glucosyl phosphate + G10599 <=> Dolichyl phosphate + G00008 (R06264, EC 2.4.1.256). Catalysed by alpha-1,2-glucosyltransferase: Alg10 (129939312).

Reaction sequence 5:
1. Acetyl-CoA + Oxaloacetate <=> Citrate. Citrate + CoA <=> Acetyl-CoA + H2O + Oxaloacetate (R00351, EC 2.3.3.1). Catalysed by citrate synthase: kdn (129944542).
2. Citrate <=> Isocitrate. Citrate <=> cis-Aconitate + H2O (R01325, EC 4.2.1.3). Catalysed by aconitate hydratase: 129943533, 129949329, 129952448. Then: Isocitrate <=> cis-Aconitate + H2O (R01900, EC 4.2.1.3). Catalysed by aconitate hydratase: 129943533, 129949329, 129952448. Alternatively: Citrate <=> Isocitrate (R01324, EC 4.2.1.3). Catalysed by aconitate hydratase: 129943533, 129949329, 129952448.
3. Isocitrate <=> 2-Oxoglutarate. Isocitrate + NADP+ <=> Oxalosuccinate + NADPH + H+ (R01899, EC 1.1.1.42). Catalysed by isocitrate dehydrogenase: Idh (129945336). Then: Oxalosuccinate <=> 2-Oxoglutarate + CO2 (R00268, EC 1.1.1.42). Catalysed by isocitrate dehydrogenase: Idh. Alternatively: Isocitrate + NADP+ <=> 2-Oxoglutarate + CO2 + NADPH + H+ (R00267, EC 1.1.1.42). Catalysed by isocitrate dehydrogenase: Idh. Alternatively: Isocitrate + NAD+ <=> 2-Oxoglutarate + CO2 + NADH + H+ (R00709, EC 1.1.1.41). Catalysed by isocitrate dehydrogenase (NAD+): Idh3a (129940540), Idh3b (129940618), 129943289.
4. 2-Oxoglutarate + Enzyme N6-(lipoyl)lysine => [Dihydrolipoyllysine-residue succinyltransferase] S-succinyldihydrolipoyllysine. 2-Oxoglutarate + Thiamin diphosphate <=> 3-Carboxy-1-hydroxypropyl-ThPP + CO2 (R00621, EC 1.2.4.2). Catalysed by 2-oxoglutarate dehydrogenase E1 component: Nc73EF (129948247). Then: 3-Carboxy-1-hydroxypropyl-ThPP + Enzyme N6-(lipoyl)lysine <=> [Dihydrolipoyllysine-residue succinyltransferase] S-succinyldihydrolipoyllysine + Thiamin diphosphate (R03316, EC 1.2.4.2). Catalysed by 2-oxoglutarate dehydrogenase E1 component: Nc73EF. Alternatively: 2-Oxoglutarate + Enzyme N6-(lipoyl)lysine <=> [Dihydrolipoyllysine-residue succinyltransferase] S-succinyldihydrolipoyllysine + CO2 (R01700, EC 1.2.4.2). Catalysed by 2-oxoglutarate dehydrogenase E1 component: Nc73EF.
5. [Dihydrolipoyllysine-residue succinyltransferase] S-succinyldihydrolipoyllysine => Succinyl-CoA + Enzyme N6-(dihydrolipoyl)lysine. Succinyl-CoA + Enzyme N6-(dihydrolipoyl)lysine <=> CoA + [Dihydrolipoyllysine-residue succinyltransferase] S-succinyldihydrolipoyllysine (R02570, EC 2.3.1.61). Catalysed by 2-oxoglutarate dehydrogenase E2 component (dihydrolipoamide succinyltransferase): 129943090.
6. Enzyme N6-(dihydrolipoyl)lysine <=> Enzyme N6-(lipoyl)lysine. Enzyme N6-(dihydrolipoyl)lysine + NAD+ <=> Enzyme N6-(lipoyl)lysine + NADH + H+ (R07618, EC 1.8.1.4). Catalysed by dihydrolipoyl dehydrogenase: 129954258.
7. Succinyl-CoA <=> Succinate. GTP + Succinate + CoA <=> GDP + Orthophosphate + Succinyl-CoA (R00432, EC 6.2.1.4). Catalysed by succinyl-CoA synthetase alpha subunit: Scsalpha1 (129946345); succinyl-CoA synthetase beta subunit: ScsbetaG (129939297), ScsbetaA (129953671). Alternatively: ITP + Succinate + CoA <=> IDP + Orthophosphate + Succinyl-CoA (R00727, EC 6.2.1.4). Catalysed by succinyl-CoA synthetase alpha subunit: Scsalpha1; succinyl-CoA synthetase beta subunit: ScsbetaG, ScsbetaA.
8. Succinate <=> Fumarate. Quinone + Succinate <=> Hydroquinone + Fumarate (R02164, EC 1.3.5.1). Catalysed by succinate dehydrogenase (ubiquinone) flavoprotein subunit: SdhA (129949072); succinate dehydrogenase (ubiquinone) iron-sulfur subunit: 129950102, 129950103; succinate dehydrogenase (ubiquinone) cytochrome b560 subunit: SdhC (129942172); succinate dehydrogenase (ubiquinone) membrane anchor subunit: SdhD (129939510).
9. Fumarate <=> (S)-Malate. (S)-Malate <=> Fumarate + H2O (R01082, EC 4.2.1.2). Catalysed by fumarate hydratase, class II: 129938542.
10. (S)-Malate <=> Oxaloacetate. (S)-Malate + NAD+ <=> Oxaloacetate + NADH + H+ (R00342, EC 1.1.1.37). Catalysed by malate dehydrogenase: Mdh1 (129949944); malate dehydrogenase: Mdh2 (129940212), 129949392.

Reaction sequence 6:
1. beta-D-Glucose 6-phosphate <=> D-Glucono-1,5-lactone 6-phosphate. beta-D-Glucose 6-phosphate + NADP+ <=> D-Glucono-1,5-lactone 6-phosphate + NADPH + H+ (R02736, EC 1.1.1.363, 1.1.1.49). Catalysed by glucose-6-phosphate 1-dehydrogenase: Zw (129944396). Alternatively: beta-D-Glucose 6-phosphate + NAD+ <=> D-Glucono-1,5-lactone 6-phosphate + NADH + H+ (R10907, EC 1.1.1.363). Catalysed by glucose-6-phosphate 1-dehydrogenase: Zw.
2. D-Glucono-1,5-lactone 6-phosphate <=> 6-Phospho-D-gluconate. D-Glucono-1,5-lactone 6-phosphate + H2O <=> 6-Phospho-D-gluconate (R02035, EC 3.1.1.31). Catalysed by 6-phosphogluconolactonase: 129939288.
3. 6-Phospho-D-gluconate <=> D-Ribulose 5-phosphate. 6-Phospho-D-gluconate + NADP+ <=> D-Ribulose 5-phosphate + CO2 + NADPH + H+ (R01528, EC 1.1.1.44). Catalysed by 6-phosphogluconate dehydrogenase: Pgd (129945597). Alternatively: 6-Phospho-D-gluconate + NAD+ <=> D-Ribulose 5-phosphate + CO2 + NADH + H+ (R10221, EC 1.1.1.343). Catalysed by 6-phosphogluconate dehydrogenase: Pgd.
4. D-Ribulose 5-phosphate <=> D-Xylulose 5-phosphate (R01529, EC 5.1.3.1). Catalysed by ribulose-phosphate 3-epimerase: Rpe (129950140).
5. From the product of step 3: D-Ribulose 5-phosphate <=> D-Ribose 5-phosphate. D-Ribose 5-phosphate <=> D-Ribulose 5-phosphate (R01056, EC 5.3.1.6). Catalysed by ribose 5-phosphate isomerase A: Rpi (129938959).
6. D-Ribose 5-phosphate + D-Xylulose 5-phosphate <=> Sedoheptulose 7-phosphate + D-Glyceraldehyde 3-phosphate. Sedoheptulose 7-phosphate + D-Glyceraldehyde 3-phosphate <=> D-Ribose 5-phosphate + D-Xylulose 5-phosphate (R01641, EC 2.2.1.1). Catalysed by transketolase: 129954263.
7. Sedoheptulose 7-phosphate + D-Glyceraldehyde 3-phosphate <=> D-Erythrose 4-phosphate + D-Fructose 6-phosphate (R08575, EC 2.2.1.2). Catalysed by transaldolase: Taldo (129945353).
8. D-Erythrose 4-phosphate + D-Xylulose 5-phosphate <=> D-Fructose 6-phosphate + D-Glyceraldehyde 3-phosphate. D-Fructose 6-phosphate + D-Glyceraldehyde 3-phosphate <=> D-Erythrose 4-phosphate + D-Xylulose 5-phosphate (R01067, EC 2.2.1.1). Catalysed by transketolase: 129954263.

The pathway described above: Metabolic pathways - Eupeodes corollae
KEGG pathway ecoe01100
Class: Pathway map
